Cardiolipin Biosynthesis CL(11:0/12:0/a-15:0/24:0) (PW259446)

Organism: Mus musculus
Category: Metabolic
Propagated by homology from PW184946

Summary
Cardiolipin (CL) is an important component of the inner mitochondrial membrane where it constitutes about 20% of the total lipid composition. It is essential for the optimal function of numerous enzymes that are involved in mitochondrial energy metabolism (Wikipedia). Cardiolipin biosynthesis occurs mainly in the mitochondria, but there also exists an alternative synthesis route for CDP-diacylglycerol that takes place in the endoplasmic reticulum. This second route may supplement this pathway. All membrane-localized enzymes are coloured dark green in the image. First, dihydroxyacetone phosphate (or glycerone phosphate) from glycolysis is used by the cytosolic enzyme glycerol-3-phosphate dehydrogenase [NAD(+)] to synthesize sn-glycerol 3-phosphate. Second, the mitochondrial outer membrane enzyme glycerol-3-phosphate acyltransferase esterifies an acyl-group to the sn-1 position of sn-glycerol 3-phosphate to form 1-acyl-sn-glycerol 3-phosphate (lysophosphatidic acid or LPA). Third, the enzyme 1-acyl-sn-glycerol-3-phosphate acyltransferase converts LPA into phosphatidic acid (PA or 1,2-diacyl-sn-glycerol 3-phosphate) by esterifying an acyl-group to the sn-2 position of the glycerol backbone. PA is then transferred to the inner mitochondrial membrane to continue cardiolipin synthesis. Fourth, magnesium-dependent phosphatidate cytidylyltransferase catalyzes the conversion of PA into CDP-diacylglycerol. Fifth, CDP-diacylglycerol--glycerol-3-phosphate 3-phosphatidyltransferase synthesizes phosphatidylglycerophosphate (PGP). Sixth, phosphatidylglycerophosphatase and protein-tyrosine phosphatase dephosphorylates PGP to form phosphatidylglycerol (PG). Last, cardiolipin synthase catalyzes the synthesis of cardiolipin by transferring a phosphatidyl group from a second CDP-diacylglycerol to PG. It requires a divalent metal cation cofactor.

Proteins
Glycerol-3-phosphate dehydrogenase [NAD(+)], cytoplasmic (Gpd1, P13707); Glycerol-3-phosphate dehydrogenase [NAD(+)], cytoplasmic (Gpd1, Q5DTS5); 1-Acyl-sn-glycerol-3-phosphate acyltransferase epsilon (Agpat5, Q9D1E8); 1-acyl-sn-glycerol-3-phosphate acyltransferase epsilon (Agpat5, Q8CGN6); Phosphatidate cytidylyltransferase 2 (Cds2, Q99L43); Phosphatidate cytidylyltransferase 2 (Cds2, Q6NSU1); CDP-diacylglycerol--glycerol-3-phosphate 3-phosphatidyltransferase, mitochondrial (Pgs1, Q8BHF7); CDP-diacylglycerol--glycerol-3-phosphate 3-phosphatidyltransferase, mitochondrial (Pgs1, Q8R4R7); Phosphatidylglycerophosphatase and protein-tyrosine phosphatase 1 (Ptpmt1, Q66GT5); Phosphatidylglycerophosphatase and protein-tyrosine phosphatase 1 (Ptpmt1, Q9D622); Glycerol-3-phosphate acyltransferase; Cardiolipin synthase

Genes in the diagram
Gpam, Crls1

Metabolites
Coenzyme A; Cytidine monophosphate; Cytidine triphosphate; Dihydroxyacetone phosphate; Glycerol 3-phosphate; Hydrogen Ion; Lauroyl-CoA; NAD; NADH; PG(16:0/16:0); Phosphate; Pyrophosphate; Undecanoyl-CoA; Water

Reactions among these elements
1. Dihydroxyacetone phosphate + NADH => Glycerol 3-phosphate + NAD; enzyme: Glycerol-3-phosphate dehydrogenase [NAD(+)], cytoplasmic (Gpd1)